Bdellovibrionota (hariszaf/metabolic_toy_model): Exchange and demand reactions
Organism: an organism or community that the file does not name
45 reactions.

Boundary reactions, extracellular, both ways: H+; Fumarate; Succinate; Pb; Cd2+; Cbl; L-Glutamate; Na+; Ca2+; Cu2+; L-Leucine; Cys-Gly; Ni2+; Phosphate; Zn2+; Deoxycytidine; Spermidine; PAN; L-Aspartate; Putrescine; L-Malate; Fe2+; Acetoacetate; Butyrate; K+; Co2+; Cl-; 2-Oxoglutarate; Hg2+; Mg; Sulfate; L-Isoleucine; Vitamin B12; L-Valine; Calomide; Ala-Ala; H2O; fe3; O2; Methanol; CO2; Enterobactin; Fe-enterochlin.

Boundary reactions, cytosol, leaves the system: Biomass; 5'-Deoxyadenosine.